KBase model GCF_000144625.1: Cysteine and methionine metabolism
Organism: [Clostridium] saccharolyticum WM1
19 reactions and 23 genes.
The model file names no subsystems; reactions are grouped by the subsystem or pathway that their identifiers have in BiGG, VMH, KEGG or MetaCyc, so a group may be only a fragment of its pathway.

- Acetyl-CoA + L-Serine => CoA + O-Acetyl-L-serine in the cytosol. acetyl-CoA:L-serine O-acetyltransferase (EC 2.3.1.30), encoded by CLOSA_RS02000. KEGG R00586.
- H2S + O-Acetyl-L-serine => Acetate + L-Cysteine in the cytosol. O3-acetyl-L-serine:hydrogen-sulfide 2-amino-2-carboxyethyltransferase (EC 2.5.1.47, 2.5.1.65), encoded by CLOSA_RS14645 and CLOSA_RS11235. KEGG R00897.
- L-Cysteine + O-Acetyl-L-homoserine <=> Acetate + H+ + Cystathionine in the cytosol. O-Acetyl-L-homoserine succinate-lyase (adding cysteine) (EC 2.5.1.48), encoded by CLOSA_RS14660. KEGG R03217.
- H2O + L-Cysteine => NH3 + Pyruvate + H+ + H2S in the cytosol. L-Cysteine hydrogen-sulfide-lyase (deaminating; pyruvate-forming) (EC 4.1.99.1, 4.4.1.1, 4.4.1.28), encoded by CLOSA_RS04865 and CLOSA_RS14655 and CLOSA_RS09095. KEGG R00782.
- H2S + O-Succinyl-L-homoserine => Succinate + Homocysteine in the cytosol. O4-succinyl-L-homoserine:hydrogen sulfide S-(3-amino-3-carboxypropyl)transferase (EC 2.5.1.-, 2.5.1.48), encoded by CLOSA_RS08650 and CLOSA_RS14675 and CLOSA_RS06230. KEGG R01288.
- H2O + O-Succinyl-L-homoserine <=> NH3 + Succinate + H+ + 2-Oxobutyrate in the cytosol. O-Succinyl-L-homoserine succinate-lyase (deaminating; 2-oxobutanoate-forming) (EC 2.5.1.48, 4.3.1.-), encoded by CLOSA_RS14660. KEGG R00999.
- Homocysteine + 5-Methyltetrahydrofolate <=> L-Methionine + Tetrahydrofolate in the cytosol. 5-Methyltetrahydrofolate:L-homocysteine S-methyltransferase (EC 2.1.1.13), encoded by CLOSA_RS12375 or CLOSA_RS12380. KEGG R00946.
- H2O + ATP + L-Methionine => Phosphate + PPi + S-Adenosyl-L-methionine + H+ in the cytosol. ATP:L-methionine S-adenosyltransferase (EC 2.5.1.6), encoded by CLOSA_RS13715 and CLOSA_RS19965. KEGG R00177.
- S-Adenosyl-L-methionine + H+ => CO2 + S-Adenosylmethioninamine in the cytosol. S-adenosyl-L-methionine carboxy-lyase [(5-deoxy-5-adenosyl)(3-aminopropyl)methylsulfonium-forming] (EC 4.1.1.50), no gene assigned. KEGG R00178.
- Putrescine + S-Adenosylmethioninamine => H+ + 5-Methylthioadenosine + Spermidine in the cytosol. S-Adenosylmethioninamine:putrescine 3-aminopropyltransferase (EC 2.5.1.16), encoded by CLOSA_RS01970. KEGG R01920.
- H2O + 5-Methylthioadenosine <=> Adenine + 5-Methylthio-D-ribose in the cytosol. Methylthioadenosine methylthioribohydrolase (EC 3.2.2.16, 3.2.2.9), encoded by CLOSA_RS00325. KEGG R01401.
- H2O + S-Adenosyl-homocysteine <=> Adenine + S-Ribosylhomocysteine in the cytosol. S-Adenosyl-L-homocysteine homocysteinylribohydrolase (EC 3.2.2.9), encoded by CLOSA_RS00325. KEGG R00194.
- ATP + 5-Methylthio-D-ribose <=> ADP + H+ + methylthioribose-1-phosphate in the cytosol. ATP:S5-methyl-5-thio-D-ribose 1-phosphotransferase (EC 2.7.1.100), encoded by CLOSA_RS18030 and CLOSA_RS09175. KEGG R04143.
- methylthioribose-1-phosphate <=> methylthioribulose-1-phosphate in the cytosol. 5-Methylthio-5-deoxy-D-ribose-1-phosphate ketol-isomerase (EC 5.3.1.23), encoded by CLOSA_RS18025 and CLOSA_RS09180. KEGG R04420.
- H2O + L-Methionine + trdox <=> L-Methionine S-oxide + trdrd in the cytosol. L-methionine:oxidized-thioredoxin S-oxidoreductase (EC 1.8.4.13, 1.8.4.14), encoded by CLOSA_RS13230. KEGG R02025.
- H2S2O3 + O-Acetyl-L-homoserine + trdrd => Acetate + H+ + Sulfite + Homocysteine + trdox in the cytosol. O-acetyl-L-homoserine acetate-lyase (L-homocysteine forming), encoded by CLOSA_RS08650 and CLOSA_RS14675 and CLOSA_RS06230. KEGG R02026.
- H2O + S-Adenosyl-homocysteine <=> Homocysteine + Adenosine in the cytosol. S-Adenosyl-L-homocysteine hydrolase (EC 3.3.1.1), encoded by CLOSA_RS05515. KEGG R00192.
- H2S + O-Acetyl-L-homoserine => Acetate + Homocysteine in the cytosol. O-acetyl-L-homoserine:hydrogen sulfide S-(3-amino-3-carboxypropyl)transferase (EC 2.5.1.49, 4.2.99.10), encoded by CLOSA_RS08650 and CLOSA_RS14675 and CLOSA_RS06230. KEGG R01287.
- Succinyl-CoA + L-Homoserine => CoA + O-Succinyl-L-homoserine in the cytosol. Succinyl-CoA:L-homoserine O-succinyltransferase (EC 2.3.1.46), encoded by CLOSA_RS16620. KEGG R01777.